filtered-Reactions.tbl (DriesClose/Validation-PaRMMoSaHN): D-arabinose degradation I
Organism: an organism or community that the file does not name
5 reactions and 5 genes.

reaction | equation | compartment | EC | gene rule | PMID
rxn01152_c0: D-arabinose aldose-ketose-isomerase | D-Arabinose ⇌ D-Ribulose | cytosol | 5.3.1.3 | OCPOBL_27075 | -
rxn02263_c0: L-fucose aldose-ketose-isomerase | L-Fucose ⇌ L-Fuculose | cytosol | 5.3.1.25 | OCPOBL_27075 | -
rxn02319_c0: ATP:L-fuculose 1-phosphotransferase | ATP + L-Fuculose → H+ + ADP + L-Fuculose1-phosphate | cytosol | 2.7.1.51 | OCPOBL_25105 or OCPOBL_27080 or OCPOBL_28460 | -
rxn01620_c0: L-Fuculose-1-phosphate lactaldehyde-lyase | L-Fuculose1-phosphate ⇌ Glycerone-phosphate + L-Lactaldehyde | cytosol | 4.1.2.17 | OCPOBL_27085 | -
rxn15227_c0: D-arabinose aldose-ketose-isomerase | D-Arabinose ⇌ alpha-D-Ribulose | cytosol | 5.3.1.3 | OCPOBL_27075 | -

Genes: OCPOBL_27075, OCPOBL_27085, OCPOBL_25105, OCPOBL_27080, OCPOBL_28460